AGORA 1.03 Cryptobacterium curtum DSM 15641, a genome-scale metabolic model of Cryptobacterium curtum DSM 15641: subsystems with one or two reactions

beta-Alanine metabolism
- 4-Aminobutanal + H2O + NAD+ => 4-Aminobutanoate + 2 H+ + NADH in the cytosol. Aminobutyraldehyde Dehydrogenase (EC 1.2.1.-, 1.2.1.19, 1.2.1.3), encoded by g.1643.peg.829.

Fatty acid oxidation
- acyl carrier protein + Acetyl-CoA <=> Acetyl-ACP + CoA in the cytosol. Acetyl Coenzyme A Acp Transacylase (EC 2.3.1.-, 2.3.1.179, 2.3.1.180), encoded by g.1643.peg.845 and g.1643.peg.262.
- acyl carrier protein + Malonyl-CoA <=> CoA + Malonyl-[acyl-carrier protein] in the cytosol. Malonyl Coenzyme A-Acp Transacylase (EC 2.3.1.-, 2.3.1.0, 2.3.1.39), encoded by g.1643.peg.911.

Biotin metabolism
- Holocarboxylase (biotin covalent bound to Lys residue of apoC) + ATP + Bicarbonate => ADP + Carboxybiotin-carboxyl-carrier protein + H+ + phosphate in the cytosol. biotin-carboxyl-carrier-protein:carbon-dioxide ligase (ADP-forming), encoded by unknown gene and g.1643.peg.99 and g.1643.peg.1063 and (g.1643.peg.761 or g.1643.peg.678).

Ascorbate and aldarate metabolism
- 5-Dehydro-4-deoxy-D-glucarate + H+ <=> 2,5-Dioxopentanoate + CO2 + H2O in the cytosol. 5-Dehydro-4-deoxy-D-glucarate hydro-lyase (decarboxylating), encoded by g.1643.peg.1040.

Others
- NG,NG-Dimethyl-L-arginine + H2O <=> L-citrulline + Dimethylamine in the cytosol. NG,NG-Dimethyl-L-arginine dimethylamidohydrolase, encoded by g.1643.peg.317.
- H2O + Peptide-L-methionine + Oxidized thioredoxin <=> Peptide-L-methionine (R)-S-oxide + Reduced thioredoxin in the cytosol. Peptide-methionine thioredoxin-disulfide S-oxidoreductase, encoded by g.1643.peg.389.

Histidine metabolism
- N-Formimidoyl-L-glutamate + H2O + H+ => Formamide + L-glutamate(1-) in the cytosol. formimidoylglutamase (EC 3.5.3.8), encoded by g.1643.peg.483.

Starch and sucrose metabolism
- CTP + D-Glucose 1-phosphate + H+ <=> CDPglucose + Diphosphate in the cytosol. Glucose-1-phosphate cytidylyltransferase (EC 2.7.7.33), encoded by g.1643.peg.1020.

Galactose metabolism
- D-Glucose 1-phosphate + H+ + UTP <=> Diphosphate + UDPglucose in the cytosol. UTP-Glucose-1-Phosphate Uridylyltransferase, encoded by g.1643.peg.760.
- UDPglucose <=> UDP-D-galactose(2-) in the cytosol. UDPglucose 4-Epimerase (EC 5.1.3.2), encoded by g.1643.peg.1320.

tRNA Charging
- L-Glutamyl-tRNA(Glu) + H+ + NADPH => L-Glutamate 1-semialdehyde + NADP+ + tRNA (Glu) in the cytosol. glutamyl-tRNA reductase (EC 1.2.1.70), encoded by g.1643.peg.673.
- ATP + L-glutamate(1-) + tRNA (Glu) => AMP + L-Glutamyl-tRNA(Glu) + Diphosphate in the cytosol. Glutamyl-tRNA synthetase (EC 6.1.1, 6.1.1.17, 6.1.1.24), encoded by g.1643.peg.1165.

Tetrahydrobiopterin metabolism
- GTP + H2O => 7,8-dihydroneopterin 3-triphosphate(4-) + Formate + H+ in the cytosol. GTP Cyclohydrolase I (EC 3.5.4.16), encoded by 469378.4.peg.841.

Lipopolysaccharide biosynthesis
- CTP + 3-Deoxy-D-manno-2-octulosonate => CMP-3-deoxy-D-manno-octulosonate + Diphosphate in the cytosol. 3-deoxy-manno-octulosonate cytidylyltransferase (EC 2.7.7.38), encoded by g.1643.peg.898.

Benzoate degradation
- 5-Oxo-4,5-dihydrofuran-2-acetate + H2O => 3-Oxoadipate + H+ in the cytosol. 3-oxoadipate enol-lactone hydrolase (EC 3.1.1.24), encoded by g.1643.peg.344.

Oxidative phosphorylation
- H2O + Diphosphate => H+ + 2 phosphate in the cytosol. Inorganic Diphosphatase (EC 3.6.1.1), encoded by g.1643.peg.1321.

Miscellaneous
- H2O + triphosphate(5-) => H+ + phosphate + Diphosphate in the cytosol. Inorganic Triphosphatase (EC 3.6.1.25), no gene assigned.

Pentose and glucuronate interconversions
- L-Ribulose 5-phosphate <=> L-Xylulose 5-phosphate in the cytosol. L-ribulose-5-phosphate 3-epimerase, encoded by 469378.4.peg.380.
- aldehydo-D-xylose <=> D-xylulose in the cytosol. xylose isomerase (EC 5.3.1.5), encoded by g.1643.peg.983.

Selenoamino acid metabolism
- ATP + H2O + Selenide => AMP + phosphate + Selenophosphate in the cytosol. Selenophosphate Synthase (EC 2.7.9.3), encoded by g.1643.peg.885.

ROS detoxification
- Hydrogen peroxide + Reduced thioredoxin => 2 H2O + Oxidized thioredoxin in the cytosol. hydrogen peroxide reductase (thioredoxin) (EC 1.11.1.15, 1.11.1.16), encoded by g.1643.peg.1347.

Fructose and mannose metabolism
- D-glucose <=> D-Fructose in the cytosol. xylose isomerase (EC 5.3.1.5), encoded by g.1643.peg.983.